Organism: Bos taurus
Category: Metabolite Pathway / Metabolic
Propagated by homology from SMP0033225

Description:
A triglyceride (TG, triacylglycerol, TAG, or triacylglyceride) is an ester derived from glycerol and three fatty acids. Triglycerides are the main constituents of body fat in humans and other animals, as well as vegetable fat. They are also present in the blood to enable the bidirectional transference of adipose fat and blood glucose from the liver, and are a major component of human skin oils. (Wikipedia) De novo biosynthesis of triglycerides is also known as the phosphatidic acid pathway, and it is mainly associated with the liver and adipose tissue. All membrane-localized enzymes are coloured dark green in the image. First, dihydroxyacetone phosphate (or glycerone phosphate) from glycolysis is used by the cytosolic enzyme glycerol-3-phosphate dehydrogenase [NAD(+)] to synthesize sn-glycerol 3-phosphate. Second, the mitochondrial outer membrane enzyme glycerol-3-phosphate acyltransferase esterifies an acyl-group to the sn-1 position of sn-glycerol 3-phosphate to form 1-acyl-sn-glycerol 3-phosphate (lysophosphatidic acid or LPA). The next three steps are localized to the endoplasmic reticulum membrane. The enzyme 1-acyl-sn-glycerol-3-phosphate acyltransferase converts LPA into phosphatidic acid (1,2-diacyl-sn-glycerol 3-phosphate) by esterifying an acyl-group to the sn-2 position of the glycerol backbone. Next, magnesium-dependent phosphatidate phosphatase catalyzes the conversion of phosphatidic acid into diacylglycerol. Last, the enzyme diacylglycerol O-acyltransferase synthesizes triacylglycerol from diacylglycerol and a fatty acyl-CoA.

Reactions among these elements:
1. Dihydroxyacetone phosphate + NADH => Glycerol 3-phosphate + NAD; catalyst: Glycerol-3-phosphate dehydrogenase [NAD(+)], cytoplasmic (GPD1)
2. Linoleoyl-CoA + Glycerol 3-phosphate => Coenzyme A + LysoPA(18:2(9Z,12Z)/0:0); catalyst: Glycerol-3-phosphate acyltransferase (GNPAT), glycerol-3-phosphate acyltransferase
3. LysoPA(18:2(9Z,12Z)/0:0) + Myristoleoyl-CoA => Coenzyme A + PA(18:2(9Z,12Z)/14:1(9Z)); catalyst: 1-Acyl-sn-glycerol-3-phosphate acyltransferase
4. PA(18:2(9Z,12Z)/14:1(9Z)) + Water => DG(18:2(9Z,12Z)/14:1(9Z)/0:0) + Phosphate; catalyst: Phosphatidate phosphatase
5. DG(18:2(9Z,12Z)/14:1(9Z)/0:0) + Dihomo-γ-Linolenoyl-CoA => TG(18:2(9Z,12Z)/14:1(9Z)/20:3(8Z,11Z,14Z)) + Coenzyme A; catalyst: Diacylglycerol O-acyltransferase

Proteins:
Glycerol-3-phosphate dehydrogenase [NAD(+)], cytoplasmic (GPD1, Q5EA88)

Metabolites:
Coenzyme A; DG(18:2(9Z,12Z)/14:1(9Z)/0:0); Dihomo-γ-Linolenoyl-CoA; Dihydroxyacetone phosphate; Glycerol 3-phosphate; Hydrogen Ion; Linoleoyl-CoA; LysoPA(18:2(9Z,12Z)/0:0); Myristoleoyl-CoA; NAD; NADH; PA(18:2(9Z,12Z)/14:1(9Z)); Phosphate; TG(18:2(9Z,12Z)/14:1(9Z)/20:3(8Z,11Z,14Z)); Water

References:
PMID 16305752, PMID 16276094, PMID 11860120, PMID 19393038, PMID 11827942, PMID 12077321

Pathway: De Novo Triacylglycerol Biosynthesis TG(18:2(9Z,12Z)/14:1(9Z)/20:3(8Z,11Z,14Z)) (SMP0159523)